CHOLESTEROL METABOLISM in an organism or community that the file does not name (part 1 of 2)
Subsystem of AUG15_reduced_model_CF_ZeLa_P2_Bio146 (LewisLabUCSD/iCHO3K), a genome-scale metabolic model of an organism or community that the file does not name. It holds 181 reactions and 33 genes.

reaction | equation | compartment | EC | gene rule | PMID
DMATT: Dimethylallyltranstransferase | isopentenyl diphosphate + dimethylallyl diphosphate => diphosphate + geranyl diphosphate | cytosol | 2.5.1.1 | Fdps or Ggps1 | -
GRTT: Geranyltranstransferase | isopentenyl diphosphate + geranyl diphosphate => diphosphate + farnesyl diphosphate | cytosol | 2.5.1.10 | Ggps1 or Fdps | -
RE3372C: RE3372 | dimethylallyl diphosphate + farnesyl diphosphate <=> diphosphate + trans,trans,cis-geranyl-geranyl-pp | cytosol | - | - | -
FRTT: farnesyltranstransferase | isopentenyl diphosphate + farnesyl diphosphate => diphosphate + trans,trans,cis-geranyl-geranyl-pp | cytosol | 2.5.1.29 | Ggps1 | -
HMGCOARx: Hydroxymethylglutaryl CoA reductase (ir) | 2 proton + 2 nicotinamide adenine dinucleotide phosphate - reduced + hydroxymethylglutaryl coa c27h39n7o20p3s => coenzyme a + 2 nicotinamide adenine dinucleotide phosphate + (r)-mevalonate; 3,5-dihydroxy-3-methylvaleric acid | peroxisome | 1.1.1.34 | Hmgcr | -
MEVK1x: mevalonate kinase (atp) | atp c10h12n5o13p3 + (r)-mevalonate; 3,5-dihydroxy-3-methylvaleric acid => proton + adp c10h12n5o10p2 + r 5 phosphomevalonate c6h10o7p | peroxisome | 2.7.1.36 | Mvk | -
PMEVKx: phosphomevalonate kinase | atp c10h12n5o13p3 + r 5 phosphomevalonate c6h10o7p => r 5 diphosphomevalonate c6h10o10p2 + adp c10h12n5o10p2 | peroxisome | 2.7.4.2 | Pmvk | -
DPMVDx: diphosphomevalonate decarboxylase | r 5 diphosphomevalonate c6h10o10p2 + atp c10h12n5o13p3 => co2 + isopentenyl diphosphate + adp c10h12n5o10p2 + phosphate | peroxisome | 4.1.1.33 | Mvd | -
DMATTx: dimethylallyltranstransferase | dimethylallyl diphosphate + isopentenyl diphosphate => geranyl diphosphate + diphosphate | peroxisome | 2.5.1.1 | Fdps | -
GRTTx: geranyltranstransferase | isopentenyl diphosphate + geranyl diphosphate => diphosphate + farnesyl diphosphate | peroxisome | 2.5.1.10 | Fdps | -
IPDDIx: isopentenyl-diphosphate D-isomerase | isopentenyl diphosphate <=> dimethylallyl diphosphate | peroxisome | 5.3.3.2 | Idi1 or Idi2 | -
HMGCOASi: Hydroxymethylglutaryl CoA synthase (ir) | h2o + acetyl-coa + acetoacetyl-coa => proton + coenzyme a + hydroxymethylglutaryl coa c27h39n7o20p3s | cytosol | - | Hmgcs1 | -
HMGLx: hydroxymethylglutaryl-CoA lyase | hydroxymethylglutaryl coa c27h39n7o20p3s => acetyl-coa + acetoacetate | peroxisome | 4.1.3.4 | Hmgcl | -
ACACT1x: acetyl-CoA C-acetyltransferase, mitochondrial | 2 acetyl-coa => coenzyme a + acetoacetyl-coa | peroxisome | 2.3.1.9 | Acat1 | -
r0463: (S)-3-Hydroxy-3-methylglutaryl-CoA acetoacetyl-CoA-lyase (CoA-acetylating) Synthesis and degradation of ketone bodies / Valine, leucine and isoleucine degradation / Butanoate metabolism EC:2.3.3.10 | proton + coenzyme a + hydroxymethylglutaryl coa c27h39n7o20p3s <=> h2o + acetyl-coa + acetoacetyl-coa | peroxisome | 2.3.3.10 | Hmgcs1 | -
HMR_1473: (S)-2, 3-Epoxysqualene Mutase (Cyclizing, Lanosterol-Forming) | squalene 2,3-epoxide => lanosterol | cytosol | - | Lss | -
HMR_1477: Sterol 14Alpha-Demethylase | proton + o2 + nicotinamide adenine dinucleotide phosphate - reduced + lanosterol => h2o + nicotinamide adenine dinucleotide phosphate + 4,4-dimethyl-14alpha-hydroxymethyl-5alpha-cholesta-8,24-dien-3beta-ol | cytosol | - | LOC100762189 | -
HMR_1478: Sterol 14Alpha-Demethylase | proton + o2 + nicotinamide adenine dinucleotide phosphate - reduced + 4,4-dimethyl-14alpha-hydroxymethyl-5alpha-cholesta-8,24-dien-3beta-ol => 2 h2o + nicotinamide adenine dinucleotide phosphate + 4,4-dimethyl-14alpha-formyl-5alpha-cholesta-8,24-dien-3beta-ol | cytosol | - | LOC100762189 | -
HMR_1479: Sterol 14Alpha-Demethylase | o2 + nicotinamide adenine dinucleotide phosphate - reduced + 4,4-dimethyl-14alpha-formyl-5alpha-cholesta-8,24-dien-3beta-ol => h2o + formate + nicotinamide adenine dinucleotide phosphate + 4,4-dimethyl-5alpha-cholesta-8,14,24-trien-3beta-ol | cytosol | - | LOC100762189 | -
HMR_1484: 4, 4-Dimethyl-5A-Cholesta-8, 24-Dien-3B-Ol:NADP+ D14-Oxidoreductase | proton + nicotinamide adenine dinucleotide phosphate - reduced + 4,4-dimethyl-5alpha-cholesta-8,14,24-trien-3beta-ol => nicotinamide adenine dinucleotide phosphate + 14-demethyllanosterol | cytosol | - | Lbr or Tm7sf2 | -
HMR_1490: Methylsterol Monooxygenase | proton + o2 + nicotinamide adenine dinucleotide phosphate - reduced + 14-demethyllanosterol => h2o + nicotinamide adenine dinucleotide phosphate + 4'-hydroxymethyl-4'-methyl-5'-cholesta-8,24-dien-3'-ol | cytosol | - | Msmo1 or Faxdc2 | -
HMR_1493: Methylsterol Monooxygenase | proton + o2 + nicotinamide adenine dinucleotide phosphate - reduced + 4'-hydroxymethyl-4'-methyl-5'-cholesta-8,24-dien-3'-ol => 2 h2o + nicotinamide adenine dinucleotide phosphate + 4'-formyl-4'-methyl-5'-cholesta-8,24-dien-3'-ol | cytosol | - | Msmo1 or Faxdc2 | -
HMR_1494: Methylsterol Monooxygenase | proton + o2 + nicotinamide adenine dinucleotide phosphate - reduced + 4'-formyl-4'-methyl-5'-cholesta-8,24-dien-3'-ol => h2o + nicotinamide adenine dinucleotide phosphate + 4alpha-methylzymosterol-4-carboxylate | cytosol | - | Msmo1 or Faxdc2 | -
HMR_1495: 3Beta-Hydroxysteroid-4Alpha-Carboxylate 3-Dehydrogenase (Decarboxylating) | nicotinamide adenine dinucleotide phosphate + 4alpha-methylzymosterol-4-carboxylate => proton + co2 + nicotinamide adenine dinucleotide phosphate - reduced + 3-keto-4-methylzymosterol | cytosol | - | Nsdhl | -
HMR_1500: 3Beta-Hydroxysteroid 3-Dehydrogenase | proton + nicotinamide adenine dinucleotide phosphate - reduced + 3-keto-4-methylzymosterol <=> nicotinamide adenine dinucleotide phosphate + 4alpha-methylzymosterol | cytosol | - | Hsd17b7 | -
HMR_1502: Methylsterol Monooxygenase | proton + o2 + nicotinamide adenine dinucleotide phosphate - reduced + 4alpha-methylzymosterol => h2o + nicotinamide adenine dinucleotide phosphate + 4'-hydroxymethyl-5'-cholesta-8,24-dien-3'-ol | cytosol | - | Msmo1 or Faxdc2 | -
HMR_1503: Methylsterol Monooxygenase | proton + o2 + nicotinamide adenine dinucleotide phosphate - reduced + 4'-hydroxymethyl-5'-cholesta-8,24-dien-3'-ol => 2 h2o + nicotinamide adenine dinucleotide phosphate + 4'-formyl-5'-cholesta-8,24-dien-3'-ol | cytosol | - | Msmo1 or Faxdc2 | -
HMR_1504: Methylsterol Monooxygenase | proton + o2 + nicotinamide adenine dinucleotide phosphate - reduced + 4'-formyl-5'-cholesta-8,24-dien-3'-ol => h2o + nicotinamide adenine dinucleotide phosphate + 4'-carboxy-5'-cholesta-8,24-dien-3'-ol | cytosol | - | Msmo1 or Faxdc2 | -
HMR_1505: 3Beta-Hydroxysteroid-4Alpha-Carboxylate 3-Dehydrogenase (Decarboxylating) | nicotinamide adenine dinucleotide phosphate + 4'-carboxy-5'-cholesta-8,24-dien-3'-ol => proton + co2 + nicotinamide adenine dinucleotide phosphate - reduced + 5alpha-Cholesta-8,24-dien-3-one | cytosol | - | Nsdhl | -
HMR_1509: 3Beta-Hydroxysteroid 3-Dehydrogenase | proton + nicotinamide adenine dinucleotide phosphate - reduced + 5alpha-Cholesta-8,24-dien-3-one => nicotinamide adenine dinucleotide phosphate + zymosterol c27h44o | cytosol | - | Hsd17b7 | -
HMR_1512: Cholestenol Delta-Isomerase | zymosterol c27h44o => 5alpha-cholesta-7,24-dien-3beta-ol | cytosol | - | Ebp | -
HMR_1516: HMR 1516 | proton + o2 + nicotinamide adenine dinucleotide phosphate - reduced + 5alpha-cholesta-7,24-dien-3beta-ol => 2 h2o + nicotinamide adenine dinucleotide phosphate + 7-dehydrodesmosterol | cytosol | - | Sc5d | -
GapFill-R07507 | proton + nicotinamide adenine dinucleotide phosphate - reduced + 7-dehydrodesmosterol <=> nicotinamide adenine dinucleotide phosphate + cholesta-5,7-dien-3beta-ol | cytosol | - | Dhcr24 | -
HMR_1558: GapFill-R07215 | proton + o2 + nicotinamide adenine dinucleotide phosphate - reduced + 5alpha-cholest-7-en-3beta-ol <=> 2 h2o + nicotinamide adenine dinucleotide phosphate + cholesta-5,7-dien-3beta-ol | cytosol | - | Sc5d | -
HMR_1565: Cholesterol:NADP+ Delta7-Oxidoreductase | proton + nicotinamide adenine dinucleotide phosphate - reduced + cholesta-5,7-dien-3beta-ol => nicotinamide adenine dinucleotide phosphate + chsterol c | cytosol | - | Dhcr7 | -
CHOLESACATc: esterification of cholesterol to cholesterol ester within enterocytes | chsterol c + rtotalcoa c => coenzyme a + cholesterol ester | cytosol | - | Soat1 or Soat2 | -
SOAT11: sterol O-acyltransferase (acyl-Coenzyme A: cholesterol acyltransferase) 1 | chsterol c + R group 1 Coenzyme A => coenzyme a + cholesterol ester | cytosol | - | Soat1 or Soat2 | -
SOAT12: sterol O-acyltransferase (acyl-Coenzyme A: cholesterol acyltransferase) 1 | chsterol c + r group 2 coenzyme a => coenzyme a + cholesterol ester | cytosol | - | Soat1 or Soat2 | -
RE2410C: RE2410 | proton + nicotinamide adenine dinucleotide phosphate - reduced + 7-dehydrodesmosterol <=> nicotinamide adenine dinucleotide phosphate + desmosterol; 3beta-cholesta-5,24-dien-3-ol | cytosol | 1.3.1.21 | - | -
HMR_1526: Cholesterol:NADP+ Delta24-Oxidoreductase | proton + nicotinamide adenine dinucleotide phosphate - reduced + desmosterol; 3beta-cholesta-5,24-dien-3-ol => nicotinamide adenine dinucleotide phosphate + chsterol c | cytosol | - | Dhcr24 | -
HMR_1496: 3Beta-Hydroxysteroid-4Alpha-Carboxylate 3-Dehydrogenase (Decarboxylating) | nicotinamide adenine dinucleotide + 4alpha-methylzymosterol-4-carboxylate => proton + nicotinamide adenine dinucleotide - reduced + co2 + 3-keto-4-methylzymosterol | cytosol | - | Nsdhl | -
LNS14DM: Cytochrome P450 Lanosterol 14-Alpha-Demethylase (NADP) | 2 proton + 3 o2 + 3 nicotinamide adenine dinucleotide phosphate - reduced + lanosterol => 4 h2o + formate + 3 nicotinamide adenine dinucleotide phosphate + 4,4-dimethyl-5alpha-cholesta-8,14,24-trien-3beta-ol | cytosol | - | LOC100762189 | -
RE2407C | proton + nicotinamide adenine dinucleotide phosphate - reduced + lanosterol <=> nicotinamide adenine dinucleotide phosphate + 24,25-dihydrolanosterol | cytosol | - | - | -
HMR_1536: Sterol 14Alpha-Demethylase | proton + o2 + nicotinamide adenine dinucleotide phosphate - reduced + 24,25-dihydrolanosterol => h2o + nicotinamide adenine dinucleotide phosphate + 4,4-dimethyl-14alpha-hydroxymethyl-5alpha-cholest-8-en-3beta-ol | cytosol | - | LOC100762189 | -
HMR_1538: Sterol 14Alpha-Demethylase | proton + o2 + nicotinamide adenine dinucleotide phosphate - reduced + 4,4-dimethyl-14alpha-hydroxymethyl-5alpha-cholest-8-en-3beta-ol => 2 h2o + nicotinamide adenine dinucleotide phosphate + 4,4-dimethyl-14alpha-formyl-5alpha-cholest-8-en-3beta-ol | cytosol | - | LOC100762189 | -
HMR_1539: Sterol 14Alpha-Demethylase | o2 + nicotinamide adenine dinucleotide phosphate - reduced + 4,4-dimethyl-14alpha-formyl-5alpha-cholest-8-en-3beta-ol => h2o + formate + nicotinamide adenine dinucleotide phosphate + 4,4-dimethyl-5alpha-cholesta-8,14-dien-3beta-ol | cytosol | - | LOC100762189 | -
HMR_1540: Delta14-Sterol Reductase | proton + nicotinamide adenine dinucleotide phosphate - reduced + 4,4-dimethyl-5alpha-cholesta-8,14-dien-3beta-ol => nicotinamide adenine dinucleotide phosphate + 4,4-dimethylcholesta-8(9)-en-3beta-ol | cytosol | - | Lbr or Tm7sf2 | -
HMR_1543: Methylsterol Monooxygenase | proton + o2 + nicotinamide adenine dinucleotide phosphate - reduced + 4,4-dimethylcholesta-8(9)-en-3beta-ol => h2o + nicotinamide adenine dinucleotide phosphate + 4'-hydroxymethyl-4'-methyl-5'-cholesta-8-en-3'-ol | cytosol | - | Msmo1 or Faxdc2 | -
HMR_1544: Methylsterol Monooxygenase | proton + o2 + nicotinamide adenine dinucleotide phosphate - reduced + 4'-hydroxymethyl-4'-methyl-5'-cholesta-8-en-3'-ol => 2 h2o + nicotinamide adenine dinucleotide phosphate + 4'-formyl-4'-methyl-5'-cholesta-8-en-3'-ol | cytosol | - | Msmo1 or Faxdc2 | -
HMR_1545: Methylsterol Monooxygenase | proton + o2 + nicotinamide adenine dinucleotide phosphate - reduced + 4'-formyl-4'-methyl-5'-cholesta-8-en-3'-ol => h2o + nicotinamide adenine dinucleotide phosphate + 4'-carboxy-4'-methyl-5'-cholesta-8-en-3'-ol | cytosol | - | Msmo1 or Faxdc2 | -
HMR_1546: 3Beta-Hydroxysteroid-4Alpha-Carboxylate 3-Dehydrogenase (Decarboxylating) | nicotinamide adenine dinucleotide phosphate + 4'-carboxy-4'-methyl-5'-cholesta-8-en-3'-ol => proton + co2 + nicotinamide adenine dinucleotide phosphate - reduced + 4'-methyl-5'-cholesta-8-en-3-one | cytosol | - | Nsdhl | -
HMR_1547: 3Beta-Hydroxysteroid 3-Dehydrogenase | proton + nicotinamide adenine dinucleotide phosphate - reduced + 4'-methyl-5'-cholesta-8-en-3-one => nicotinamide adenine dinucleotide phosphate + 4'-methyl-cholesta-8-enol | cytosol | - | Hsd17b7 | -
HMR_1548: Methylsterol Monooxygenase | proton + o2 + nicotinamide adenine dinucleotide phosphate - reduced + 4'-methyl-cholesta-8-enol => h2o + nicotinamide adenine dinucleotide phosphate + 4alpha-hydroxymethyl-5alpha-cholesta-8-en-3beta-ol | cytosol | - | Msmo1 or Faxdc2 | -
HMR_1549: Methylsterol Monooxygenase | proton + o2 + nicotinamide adenine dinucleotide phosphate - reduced + 4alpha-hydroxymethyl-5alpha-cholesta-8-en-3beta-ol => 2 h2o + nicotinamide adenine dinucleotide phosphate + 4alpha-formyl-5alpha-cholesta-8-en-3beta-ol | cytosol | - | Msmo1 or Faxdc2 | -
HMR_1550: Methylsterol Monooxygenase | proton + o2 + nicotinamide adenine dinucleotide phosphate - reduced + 4alpha-formyl-5alpha-cholesta-8-en-3beta-ol => h2o + nicotinamide adenine dinucleotide phosphate + 4'-carboxy-5'-cholesta-8-en-3'-ol | cytosol | - | Msmo1 or Faxdc2 | -
HMR_1551: 3Beta-Hydroxysteroid-4Alpha-Carboxylate 3-Dehydrogenase (Decarboxylating) | nicotinamide adenine dinucleotide phosphate + 4'-carboxy-5'-cholesta-8-en-3'-ol => proton + co2 + nicotinamide adenine dinucleotide phosphate - reduced + 5alpha-cholest-8-en-3-one | cytosol | - | Nsdhl | -
HMR_1552: 3Beta-Hydroxysteroid 3-Dehydrogenase | proton + nicotinamide adenine dinucleotide phosphate - reduced + 5alpha-cholest-8-en-3-one => nicotinamide adenine dinucleotide phosphate + 5alpha-cholest-8-en-3beta-ol | cytosol | - | Hsd17b7 | -
RE3136C: RE3136 | 5alpha-cholest-8-en-3beta-ol <=> 5alpha-cholest-7-en-3beta-ol | cytosol | - | Ebp | -
HMR_1557: HMR 1557 | proton + nicotinamide adenine dinucleotide - reduced + o2 + 5alpha-cholest-7-en-3beta-ol => 2 h2o + nicotinamide adenine dinucleotide + cholesta-5,7-dien-3beta-ol | cytosol | - | Sc5d | -
P450SCC1m: cholesterol monooxygenase | proton + o2 + nicotinamide adenine dinucleotide phosphate - reduced + chsterol c => h2o + nicotinamide adenine dinucleotide phosphate + 20-hydroxycholesterol | mitochondrion | 1.14.15.6 | - | -
SQLSr: Squalene synthase | proton + nicotinamide adenine dinucleotide phosphate - reduced + 2 farnesyl diphosphate => nicotinamide adenine dinucleotide phosphate + 2 diphosphate + squalene c30h50 | endoplasmic reticulum | 2.5.1.21 | Fdft1 | -
r0575: Presqualene Diphosphate:Farnesyl-Diphosphate Farnesyltransferase | proton + nicotinamide adenine dinucleotide phosphate - reduced + presqualene diphosphate <=> nicotinamide adenine dinucleotide phosphate + diphosphate + squalene c30h50 | endoplasmic reticulum | - | Fdft1 | -
SQLEr: Squalene epoxidase, endoplasmic reticular (NADP) | o2 + proton + nicotinamide adenine dinucleotide phosphate - reduced + squalene c30h50 => h2o + nicotinamide adenine dinucleotide phosphate + s squalene 2 3 epoxide c30h50o | endoplasmic reticulum | 1.14.13.132, 1.14.14.17, 1.14.99.7 | Sqle | -
LNSTLSr: lanosterol synthase | s squalene 2 3 epoxide c30h50o => lanosterol c30h50o | endoplasmic reticulum | 5.4.99.7 | Lss | -
LNS14DMr: cytochrome P450 lanosterol 14-alpha-demethylase | 3 o2 + 2 proton + 3 nicotinamide adenine dinucleotide phosphate - reduced + lanosterol c30h50o => 4 h2o + 3 nicotinamide adenine dinucleotide phosphate + 4 4 dimethylcholesta 8 14 24 trienol c29h46o + formate | endoplasmic reticulum | - | LOC100762189 | -
C14STRr: C-14 sterol reductase | proton + nicotinamide adenine dinucleotide phosphate - reduced + 4 4 dimethylcholesta 8 14 24 trienol c29h46o <=> nicotinamide adenine dinucleotide phosphate + 4 4 dimethylzymosterol c29h48o | endoplasmic reticulum | - | Tm7sf2 | -
C4STMO1r: C-4 sterol methyl oxidase (4,4-dimethylzymosterol) | 3 o2 + 3 proton + 3 nicotinamide adenine dinucleotide phosphate - reduced + 4 4 dimethylzymosterol c29h48o => 4 h2o + 3 nicotinamide adenine dinucleotide phosphate + 4 methylzymosterol intermediate 1 c29h46o3 | endoplasmic reticulum | - | Msmo1 or Faxdc2 | -
C3STDH1Pr: C-3 sterol dehydrogenase (4-methylzymosterol) | nicotinamide adenine dinucleotide phosphate + 4 methylzymosterol intermediate 1 c29h46o3 <=> co2 + proton + nicotinamide adenine dinucleotide phosphate - reduced + 4 methylzymosterol intermediate 2 c28h44o | endoplasmic reticulum | - | Nsdhl or LOC100768776 | -
C4STMO2Pr: C-4 methyl sterol oxidase | o2 + nicotinamide adenine dinucleotide phosphate + 4 methylzymosterol intermediate 2 c28h44o => co2 + proton + nicotinamide adenine dinucleotide phosphate - reduced + 5alpha-Cholesta-8,24-dien-3-one | endoplasmic reticulum | - | Nsdhl | -
C3STKR2r: C-3 sterol keto reductase (zymosterol) | proton + nicotinamide adenine dinucleotide phosphate - reduced + 5alpha-Cholesta-8,24-dien-3-one => nicotinamide adenine dinucleotide phosphate + zymosterol c27h44o | endoplasmic reticulum | - | Hsd17b7 | -
DHCR241r: 24-dehydrocholesterol reductase [Precursor] | zymosterol c27h44o + flavin adenine dinucleotide reduced => flavin adenine dinucleotide oxidized + 5alpha-cholest-8-en-3beta-ol | endoplasmic reticulum | - | Dhcr24 | -
EBP2r: 3-beta-hydroxysteroid-delta(8),delta(7)-isomerase | 5alpha-cholest-8-en-3beta-ol <=> 5alpha-cholest-7-en-3beta-ol | endoplasmic reticulum | 5.3.3.5 | Ebp | -
LSTO2r: Lathosterol oxidase | o2 + proton + nicotinamide adenine dinucleotide phosphate - reduced + 5alpha-cholest-7-en-3beta-ol => 2 h2o + nicotinamide adenine dinucleotide phosphate + cholesta-5,7-dien-3beta-ol | endoplasmic reticulum | 1.14.21.6 | Sc5d or Cyp7a1 | -
DHCR72r: 7-dehydrocholesterol reductase | proton + nicotinamide adenine dinucleotide phosphate - reduced + cholesta-5,7-dien-3beta-ol => nicotinamide adenine dinucleotide phosphate + chsterol c | endoplasmic reticulum | 1.3.1.21 | Dhcr7 | -
HMR_3625: Acyl Coenzyme A:Cholesterol O-Acyltransferase | chsterol c + lauroyl coenzyme a => coenzyme a + cholest-5-en-3beta-yl dodecanoate | endoplasmic reticulum | - | Soat1 or Soat2 | -
HMR_3684: Steryl-Ester Acylhydrolase | h2o + cholest-5-en-3beta-yl dodecanoate => proton + chsterol c + dodecanoic acid | endoplasmic reticulum | - | Lipa or Cel | -
HMR_3626: Acyl Coenzyme A:Cholesterol O-Acyltransferase | chsterol c + tridecanoyl coenzyme a => coenzyme a + cholesterol-ester-tridec | endoplasmic reticulum | - | Soat1 or Soat2 | -
HMR_3685: Steryl-Ester Acylhydrolase | h2o + cholesterol-ester-tridec => proton + chsterol c + tridecanoic acid | endoplasmic reticulum | - | Lipa or Cel | -
HMR_3627: Acyl Coenzyme A:Cholesterol O-Acyltransferase | chsterol c + myristoyl coenzyme a => coenzyme a + cholest-5-en-3beta-yl tetradecanoate | endoplasmic reticulum | - | Soat1 or Soat2 | -
HMR_3686: Steryl-Ester Acylhydrolase | h2o + cholest-5-en-3beta-yl tetradecanoate => proton + chsterol c + tetradecanoic acid | endoplasmic reticulum | - | Lipa or Cel | -
HMR_3628: Acyl Coenzyme A:Cholesterol O-Acyltransferase | chsterol c + 9e-tetradecenoyl coenzyme a => coenzyme a + cholest-5-en-3b-yl (9z-tetradecenoate) | endoplasmic reticulum | - | Soat1 or Soat2 | -
HMR_3687: Steryl-Ester Acylhydrolase | h2o + cholest-5-en-3b-yl (9z-tetradecenoate) => proton + chsterol c + 9e-tetradecenoic acid (n-c14:1) | endoplasmic reticulum | - | Lipa or Cel | -